AGORA2 Enterococcus faecalis B1719: Terpenoid backbone biosynthesis
Organism: Enterococcus faecalis B1719
12 reactions and 6 genes.

reaction | equation | compartment | EC | gene rule | PMID
DXPS: 1-deoxy-D-xylulose 5-phosphate synthase | Glyceraldehyde 3-phosphate + H+ + Pyruvate -> CO2 + 1-deoxy-D-xylulose 5-phosphate | cytosol | 4.1.3.37 | - | -
DXPRIi: 1-deoxy-D-xylulose reductoisomerase | 1-deoxy-D-xylulose 5-phosphate + H+ + NADPH -> 2-C-methyl-D-erythritol 4-phosphate + NADP+ | cytosol | 1.1.1.267 | - | -
MEPCT: 2-C-methyl-D-erythritol 4-phosphate cytidylyltransferase | 2-C-methyl-D-erythritol 4-phosphate + CTP + H+ -> 4-(cytidine 5-diphospho)-2-C-methyl-D-erythritol + Diphosphate | cytosol | 2.7.7.60 | S9I_RS14575 | -
CDPMEK: 4-(cytidine 5-diphospho)-2-C-methyl-D-erythritol kinase | 4-(cytidine 5-diphospho)-2-C-methyl-D-erythritol + ATP -> 2-phospho-4-(cytidine 5-diphospho)-2-C-methyl-D-erythritol + ADP + H+ | cytosol | 2.7.1.148 | S9I_RS04475 | -
MECDPS: 2-C-methyl-D-erythritol 2,4-cyclodiphosphate synthase | 2-phospho-4-(cytidine 5-diphospho)-2-C-methyl-D-erythritol -> 2-C-methyl-D-erythritol 2,4-cyclodiphosphate + CMP | cytosol | 4.6.1.12 | S9I_RS04430 | -
MECDPDH2: 2C-methyl-D-erythritol 2,4 cyclodiphosphate dehydratase | 2-C-methyl-D-erythritol 2,4-cyclodiphosphate + NADH -> 1-hydroxy-2-methyl-2-(E)-butenyl 4-diphosphate + H2O + NAD+ | cytosol | 1.17.7.1 | - | -
DMPPS: 1-hydroxy-2-methyl-2-(E)-butenyl 4-diphosphate reductase (dmpp) | 1-hydroxy-2-methyl-2-(E)-butenyl 4-diphosphate + H+ + NADH -> Dimethylallyl diphosphate + H2O + NAD+ | cytosol | 1.17.1.2 | - | -
GGTT: geranylgeranyltranstransferase | 2-trans,6-trans,10-trans-geranylgeranyl diphosphate(3-) + Isopentenyl diphosphate -> all-trans-Pentaprenyl diphosphate + Diphosphate | cytosol | 2.5.1.81 | (S9I_RS19605 or S9I_RS13995) or S9I_RS19600 | -
PPTT: trans-pentaprenyltranstransferase | Isopentenyl diphosphate + all-trans-Pentaprenyl diphosphate -> all-trans-Hexaprenyl diphosphate + Diphosphate | cytosol | 2.5.1.90 | (S9I_RS19605 or S9I_RS13995) or S9I_RS19600 | -
HEXTT: trans-hexaprenyltranstransferase | all-trans-Hexaprenyl diphosphate + Isopentenyl diphosphate -> all-trans-Heptaprenyl diphosphate + Diphosphate | cytosol | 2.5.1.30 | (S9I_RS13995 or S9I_RS19605) and S9I_RS19600 | -
HETT: all-trans-Heptaprenyltransferase | all-trans-Heptaprenyl diphosphate + Isopentenyl diphosphate -> all-trans-Octaprenyl diphosphate + Diphosphate | cytosol | 2.5.1.90 | - | -
PREN: prenyl transferase | Farnesyl diphosphate + 4 Isopentenyl diphosphate -> all-trans-Heptaprenyl diphosphate + 4 Diphosphate | cytosol | 2.5.1.30 | - | -

Genes: S9I_RS04475, S9I_RS19605, S9I_RS13995, S9I_RS19600, S9I_RS04430, S9I_RS14575